Pathway: Pyrimidine metabolism - Bifidobacterium catenulatum subsp. puerorum PV20-2
KEGG pathway bka00240
Organism: Bifidobacterium catenulatum subsp. puerorum PV20-2 (Prokaryotes > Bacteria > Actinomycetota > Bifidobacterium)
Derived from the reference map by orthology, which does not show that the pathway is active here.
Class: Metabolism > Nucleotide metabolism

[De novo pyrimidine biosynthesis, glutamine (+ PRPP) => UMP (module M00051, complete in this genome)]
1. L-Glutamine => Carbamoyl phosphate. 2 ATP + L-Glutamine + HCO3- + H2O <=> 2 ADP + Orthophosphate + L-Glutamate + Carbamoyl phosphate (R00575, EC 6.3.5.5). Catalysed by carbamoyl-phosphate synthase large subunit: carB (AH68_03110); carbamoyl-phosphate synthase small subunit: AH68_03105.
2. Carbamoyl phosphate => N-Carbamoyl-L-aspartate. Carbamoyl phosphate + L-Aspartate <=> Orthophosphate + N-Carbamoyl-L-aspartate (R01397, EC 2.1.3.2). Catalysed by aspartate carbamoyltransferase catalytic subunit: AH68_04625; aspartate carbamoyltransferase regulatory subunit: AH68_04630.
3. N-Carbamoyl-L-aspartate <=> (S)-Dihydroorotate. (S)-Dihydroorotate + H2O <=> N-Carbamoyl-L-aspartate (R01993, EC 3.5.2.3). Catalysed by dihydroorotase: AH68_04635.
4. (S)-Dihydroorotate <=> Orotate. (S)-Dihydroorotate + Quinone <=> Orotate + Hydroquinone (R01868, EC 1.3.5.2). Catalysed by dihydroorotate dehydrogenase: AH68_08320. Alternatively: (S)-Dihydroorotate + NAD+ <=> Orotate + H+ + NADH (R01869, EC 1.3.1.14). Catalysed by dihydroorotate dehydrogenase electron transfer subunit: AH68_04645; dihydroorotate dehydrogenase (NAD+) catalytic subunit: AH68_04650.
5. Orotate + 5-Phospho-alpha-D-ribose 1-diphosphate <=> Orotidine 5'-phosphate. Orotidine 5'-phosphate + Diphosphate <=> Orotate + 5-Phospho-alpha-D-ribose 1-diphosphate (R01870, EC 2.4.2.10). Catalysed by orotate phosphoribosyltransferase: AH68_04655.
6. Orotidine 5'-phosphate => UMP. Orotidine 5'-phosphate <=> UMP + CO2 (R00965, EC 4.1.1.23). Catalysed by orotidine-5'-phosphate decarboxylase: AH68_03115, AH68_04640.

[Pyrimidine deoxyribonucleotide biosynthesis, UDP => dTTP (module M00938, partly present)]
1. UDP => dUDP. dUDP + Thioredoxin disulfide + H2O <=> Thioredoxin + UDP (R02018, EC 1.17.4.1). Catalysed by ribonucleoside-diphosphate reductase alpha chain: AH68_04420; ribonucleoside-diphosphate reductase beta chain: AH68_04425.
2. dUDP <=> dUTP. Reaction R02331. No gene is listed for this step.
3. dUTP => dUMP. dUTP + H2O <=> dUMP + Diphosphate (R02100, EC 3.6.1.23). Catalysed by dUTP diphosphatase: AH68_06960, AH68_04840.
4. dUMP => dTMP. dUMP + 5,10-Methylenetetrahydrofolate <=> Dihydrofolate + dTMP (R02101, EC 2.1.1.45). Catalysed by thymidylate synthase: AH68_02185.
5. dTMP => dTDP. ATP + dTMP <=> ADP + dTDP (R02094, EC 2.7.4.9). Catalysed by dTMP kinase: AH68_00925.
6. dTDP <=> dTTP. Reaction R02093. No gene is listed for this step.

[Pyrimidine ribonucleotide biosynthesis, UMP => UDP/UTP,CDP/CTP (module M00052, partly present)]
1. UMP <=> UDP. ATP + UMP <=> ADP + UDP (R00158, EC 2.7.4.22). Catalysed by uridylate kinase: AH68_06060.
2. UDP <=> UTP. Reaction R00156. No gene is listed for this step.
3. UTP => CTP. ATP + UTP + Ammonia <=> ADP + Orthophosphate + CTP (R00571, EC 6.3.4.2). Catalysed by CTP synthase: AH68_04270. Alternatively: ATP + UTP + L-Glutamine + H2O <=> ADP + Orthophosphate + CTP + L-Glutamate (R00573, EC 6.3.4.2). Catalysed by CTP synthase: AH68_04270.
4. CTP <=> CDP. Reaction R00570. No gene is listed for this step.

[Further reactions]
  Uracil => UMP. UMP + Diphosphate <=> Uracil + 5-Phospho-alpha-D-ribose 1-diphosphate (R00966, EC 2.4.2.9). Catalysed by uracil phosphoribosyltransferase: AH68_00730.
  UMP => Uridine. UMP + H2O <=> Uridine + Orthophosphate (R00963, EC 3.1.3.5). Catalysed by 5'-nucleotidase: AH68_10375.
  Uridine => Uracil. Uridine + H2O <=> Uracil + D-Ribose (R01080, EC 3.2.2.3). Catalysed by inosine/uridine nucleosidase: rihB (AH68_02970).
  Uridine <=> Uracil. Uridine + Orthophosphate <=> Uracil + alpha-D-Ribose 1-phosphate (R01876, EC 2.4.2.2). Catalysed by pyrimidine-nucleoside phosphorylase: deoA (AH68_02930).
  dUMP => dUDP. ATP + dUMP <=> ADP + dUDP (R02098, EC 2.7.4.9). Catalysed by dTMP kinase: AH68_00925.
  dUMP => Deoxyuridine. dUMP + H2O <=> Deoxyuridine + Orthophosphate (R02102, EC 3.1.3.5). Catalysed by 5'-nucleotidase: AH68_10375.
  Deoxyuridine <=> Uracil. Deoxyuridine + Orthophosphate <=> Uracil + 2-Deoxy-D-ribose 1-phosphate (R02484, EC 2.4.2.2). Catalysed by pyrimidine-nucleoside phosphorylase: deoA.
  dTMP => Thymidine. dTMP + H2O <=> Thymidine + Orthophosphate (R01569, EC 3.1.3.5). Catalysed by 5'-nucleotidase: AH68_10375.
  Thymidine <=> Thymine + 2-Deoxy-D-ribose 1-phosphate. Thymidine + Orthophosphate <=> Thymine + 2-Deoxy-D-ribose 1-phosphate (R01570, EC 2.4.2.2). Catalysed by pyrimidine-nucleoside phosphorylase: deoA.
  dTTP => dTMP. dTTP + H2O <=> dTMP + Diphosphate (R11323, EC 3.6.1.-). Catalysed by nucleoside triphosphate pyrophosphatase: AH68_08875.
  UTP => UMP. UTP + H2O <=> UMP + Diphosphate (R00662, EC 3.6.1.-). Catalysed by nucleoside triphosphate pyrophosphatase: AH68_08875.
  UTP => dUTP. UTP + Formate <=> dUTP + CO2 + H2O (R11635, EC 1.1.98.6). Catalysed by ribonucleoside-triphosphate reductase (formate): AH68_08010.
  CTP => CMP. CTP + H2O <=> CMP + Diphosphate (R00515, EC 3.6.1.-). Catalysed by nucleoside triphosphate pyrophosphatase: AH68_08875.
  Cytosine => Uracil. Cytosine + H2O <=> Uracil + Ammonia (R00974, EC 3.5.4.1). Catalysed by cytosine/creatinine deaminase: AH68_03335, AH68_03350.
  Cytosine <=> Cytidine. Cytidine + Orthophosphate <=> Cytosine + alpha-D-Ribose 1-phosphate (R02296, EC 2.4.2.2). Catalysed by pyrimidine-nucleoside phosphorylase: deoA.
  CMP => Cytidine. CMP + H2O <=> Cytidine + Orthophosphate (R00511, EC 3.1.3.5). Catalysed by 5'-nucleotidase: AH68_10375.
  CDP => dCDP. dCDP + Thioredoxin disulfide + H2O <=> Thioredoxin + CDP (R02024, EC 1.17.4.1). Catalysed by ribonucleoside-diphosphate reductase alpha chain: AH68_04420; ribonucleoside-diphosphate reductase beta chain: AH68_04425.
  dCMP => Deoxycytidine. dCMP + H2O <=> Deoxycytidine + Orthophosphate (R01664, EC 3.1.3.5). Catalysed by 5'-nucleotidase: AH68_10375.
  Deoxycytidine => Deoxyuridine. Deoxycytidine + H2O <=> Deoxyuridine + Ammonia (R02485, EC 3.5.4.5). Catalysed by cytidine deaminase: AH68_02380.
  dCTP => dUTP. dCTP + H2O <=> dUTP + Ammonia (R02325, EC 3.5.4.13). Catalysed by dCTP deaminase: AH68_09950.
  Cytidine => Uridine. Cytidine + H2O <=> Uridine + Ammonia (R01878, EC 3.5.4.5). Catalysed by cytidine deaminase: AH68_02380.
  CTP => dCTP. CTP + Formate <=> dCTP + CO2 + H2O (R11636, EC 1.1.98.6). Catalysed by ribonucleoside-triphosphate reductase (formate): AH68_08010.
  5-Methylcytosine => Thymine. 5-Methylcytosine + H2O <=> Thymine + Ammonia (R01411, EC 3.5.4.1). Catalysed by cytosine/creatinine deaminase: AH68_03335, AH68_03350.

[Compounds on the reference map, across all species]
UDP; DNA; RNA; CMP; CTP; L-Glutamine; UTP; Urea; beta-Alanine; UMP; Uracil; CDP; 5-Phospho-alpha-D-ribose 1-diphosphate; Carbamoyl phosphate; Thymine; Thymidine; 3-Oxopropanoate; dCMP; Orotate; Uridine; (S)-Dihydroorotate; dTDP; dTMP; dUMP; Cytosine; Malonate; 5,6-Dihydrouracil; N-Carbamoyl-L-aspartate; dCTP; dTTP; dUTP; Cytidine; Deoxyuridine; 2-Deoxy-D-ribose 1-phosphate; dCDP; Barbiturate; Deoxycytidine; 3',5'-Cyclic CMP; 3-Hydroxypropanoate; Orotidine 5'-phosphate; Pseudouridine 5'-phosphate; (R)-3-Amino-2-methylpropanoate; dUDP; 3'-UMP; Carbamate; Pseudouridine; Methylmalonate; 2',3'-Cyclic CMP; 2',3'-Cyclic UMP; 5-Methylcytosine; 3-Ureidopropionate; 5-Hydroxymethyldeoxycytidylate; 5-Methylbarbiturate; 3'-CMP; P1,P4-Bis(5'-uridyl) tetraphosphate; 2'-Deoxy-5-hydroxymethylcytidine-5'-diphosphate; 2'-Deoxy-5-hydroxymethylcytidine-5'-triphosphate; 3-Oxo-3-ureidopropanoate; (Z)-3-Ureidoacrylate peracid; (Z)-3-Peroxyaminoacrylate; Aminoacrylate; Ureidoacrylate; 3-Oxo-3-ureidoisobutyrate; (R)-5,6-Dihydrothymine; (R)-3-Ureidoisobutyrate; 3',5'-Cyclic UMP

[Modules complete in this genome]
  De novo pyrimidine biosynthesis, glutamine (+ PRPP) => UMP (M00051)

[Related pathways]
  Pentose phosphate pathway; Arginine biosynthesis; Alanine, aspartate and glutamate metabolism; Valine, leucine and isoleucine degradation
